Organism: Bacteroides sp. 1_1_30
Category: Metabolite Pathway / Metabolic
Propagated by homology from SMP0001764

Summary:
Phospholipids are membrane components in E. coli. The major phospholipids of E. coli are phosphatidylethanolamine, phosphatidylglycerol, and cardiolipin. All phospholipids contain sn-glycerol-3-phosphate esterified with fatty acids at the sn-1 and sn-2 positions. The reaction starts from a glycerone phosphate (dihydroxyacetone phosphate) produced in glycolysis. The glycerone phosphate is transformed into an sn-glycerol 3-phosphate (glycerol 3 phosphate) by NADPH-driven glycerol-3-phosphate dehydrogenase. sn-Glycerol 3-phosphate is transformed to a 1-acyl-sn-glycerol 3-phosphate (lysophosphatidic acid). This can be achieved by an sn-glycerol-3-phosphate acyltransferase that interacts either with a long-chain acyl-CoA or with an acyl-[acp]. The 1-acyl-sn-glycerol 3-phosphate is transformed into a 1,2-diacyl-sn-glycerol 3-phosphate (phosphatidic acid) through a 1-acylglycerol-3-phosphate O-acyltransferase. This compound is then converted into a CPD-diacylglycerol through a CTP phosphatidate cytididyltransferase. CPD-diacylglycerol can be transformed either into an L-1-phosphatidylserine or an L-1-phosphatidylglycerol-phosphate through a phosphatidylserine synthase or a phosphatidylglycerophosphate synthase, respectively. The L-1-phosphatidylserine transforms into L-1-phosphatidylethanolamine through a phosphatidylserine decarboxylase. On the other hand, L-1-phosphatidylglycerol-phosphate gets transformed into an L-1-phosphatidyl-glycerol through a phosphatidylglycerophosphatase. These 2 products combine to produce a cardiolipin and an ethanolamine. The L-1 phosphatidyl-glycerol can also interact with cardiolipin synthase resulting in a glycerol and a cardiolipin.

Pathway: Phospholipid Biosynthesis CL(10:0/15:0/10:0/15:0) (SMP0551941)